Alanine, aspartate and glutamate metabolism in Streptococcus pyogenes serotype M12 (strain MGAS2096)
Subsystem of Path2Models BMID000000141483, a genome-scale metabolic model of Streptococcus pyogenes serotype M12 (strain MGAS2096). It holds 22 reactions and 29 genes.
The model assigns no subsystems; reactions are grouped by the KEGG pathway of their KEGG reaction, so a group may be only a fragment of its pathway. Arrows are two-way because the pipeline did not curate directions.

1. 5-phosphoribosylamine:diphosphate phospho-alpha-D-ribosyltransferase (glutamate-amidating), EC 2.4.2.14
   H2O + L-glutamine zwitterion + 5-phosphoribosyl diphosphate <=> diphosphate(3-) + 5-phosphonato-D-ribosylaminium(1-) + L-glutamate  (intracellular)
   Genes: MGAS2096_Spy0025 or MetaCyc_GH2N_57_MONOMER

2. hydrogen-carbonate:L-glutamine amido-ligase (ADP-forming, carbamate-phosphorylating), EC 6.3.5.5
   H2O + 2 ATP + L-glutamine zwitterion + bicarbonate <=> 2 H(+) + carbamoyl phosphate(2-) + 2 ADP + L-glutamate + phosphate  (intracellular)
   Genes: MGAS2096_Spy0709 or MGAS2096_Spy0711 or MetaCyc_GH2N_762_MONOMER or MetaCyc_GH2N_764_MONOMER

3. carbamoyl-phosphate:L-aspartate carbamoyltransferase, EC 2.1.3.2
   H(+) + N-carbamoyl-L-aspartate(2-) + phosphate <=> carbamoyl phosphate(2-) + L-aspartate(1-)  (intracellular)
   Genes: MGAS2096_Spy0708 or MetaCyc_GH2N_761_MONOMER

4. IMP:L-aspartate ligase (GDP-forming), EC 6.3.4.4
   H(+) + IMP(2-) + L-aspartate(1-) + GTP <=> 2 H(+) + GDP(2-) + N(6)-(1,2-dicarboxylatoethyl)-AMP(4-) + phosphate  (intracellular)
   Genes: MGAS2096_Spy0141 or MGAS2096_Spy0142 or MetaCyc_GH2N_188_MONOMER or MetaCyc_GH2N_189_MONOMER

5. N6-(1,2-dicarboxyethyl)AMP AMP-lyase (fumarate-forming), EC 4.3.2.2
   AMP + fumarate(2-) <=> N(6)-(1,2-dicarboxylatoethyl)-AMP(4-)  (intracellular)
   Genes: MGAS2096_Spy0035 or MetaCyc_GH2N_67_MONOMER

6. L-aspartate:ammonia ligase (AMP-forming), EC 6.3.1.1, 6.3.5.4
   H(+) + diphosphate(3-) + AMP + L-asparagine zwitterion <=> NH4(+) + ATP + L-aspartate(1-)  (intracellular)
   Genes: MGAS2096_Spy1288 or MGAS2096_Spy1543 or MetaCyc_GH2N_1344_MONOMER

7. L-Asparagine amidohydrolase, EC 3.5.1.1, 3.5.1.38, 3.5.5.4
   NH4(+) + L-aspartate(1-) <=> L-asparagine zwitterion + H2O  (intracellular)
   Genes: MGAS2096_Spy1543 or MGAS2096_Spy1288 or MetaCyc_GH2N_1612_MONOMER

8. L-aspartate:L-glutamine amido-ligase (AMP-forming), EC 6.3.5.4
   H2O + ATP + L-glutamine zwitterion + L-aspartate(1-) <=> H(+) + diphosphate(3-) + AMP + L-asparagine zwitterion + L-glutamate  (intracellular)
   Genes: MGAS2096_Spy1288 or MGAS2096_Spy1543

9. L-Alanine:2-oxoglutarate aminotransferase, EC 2.6.1.2
   pyruvate + L-glutamate <=> 2-oxoglutarate + L-alanine zwitterion  (intracellular)
   Genes: MGAS2096_Spy1540 or MetaCyc_GH2N_1609_MONOMER

10. L-Aspartate:2-oxoglutarate aminotransferase, EC 2.6.1.1
   oxaloacetate + L-glutamate <=> 2-oxoglutarate + L-aspartate(1-)  (intracellular)
   Genes: MGAS2096_Spy1540 or MetaCyc_GH2N_600_MONOMER

11. L-glutamate:NAD+ oxidoreductase (deaminating), EC 1.4.1.2, 1.4.1.3, 1.4.1.4
   H2O + NAD(+) + L-glutamate <=> H(+) + NADH(2-) + NH4(+) + 2-oxoglutarate  (intracellular)

12. Succinate-semialdehyde:NAD+ oxidoreductase, EC 1.2.1.16, 1.2.1.24
   2 H(+) + NADH(2-) + succinate(2-) <=> 4-oxobutanoate + H2O + NAD(+)  (intracellular)
   Genes: MGAS2096_Spy0861

13. L-Alanine:NAD+ oxidoreductase (deaminating), EC 1.4.1.1
   H2O + L-alanine zwitterion + NAD(+) <=> H(+) + NADH(2-) + NH4(+) + pyruvate  (intracellular)
   Genes: MGAS2096_Spy1540

14. L-Glutamate:ammonia ligase (ADP-forming), EC 6.3.1.2
   H(+) + L-glutamine zwitterion + ADP + phosphate <=> NH4(+) + ATP + L-glutamate  (intracellular)
   Genes: MGAS2096_Spy1622 or MetaCyc_GH2N_1691_MONOMER

15. L-glutamine:D-fructose-6-phosphate isomerase (deaminating), EC 2.6.1.16
   L-glutamine zwitterion + beta-D-fructofuranose 6-phosphate(2-) <=> 2-ammonio-2-deoxy-D-glucopyranose 6-phosphate(1-) + L-glutamate  (intracellular)
   Genes: MGAS2096_Spy1046 or MGAS2096_Spy1205 or MetaCyc_GH2N_1102_MONOMER

16. L-Glutamine amidohydrolase, EC 1.4.1.13, 1.4.7.1, 3.5.1.2, 3.5.1.38, 4.3.3.6, 6.3.5.4, 6.3.5.5
   H2O + L-glutamine zwitterion <=> NH4(+) + L-glutamate  (intracellular)
   Genes: MGAS2096_Spy1622 or MetaCyc_GH2N_762_MONOMER or MetaCyc_GH2N_764_MONOMER

17. Carbon-dioxide:ammonia ligase (ADP-forming,carbamate-phosphorylating), EC 6.3.4.16
   3 H(+) + carbamoyl phosphate(2-) + 2 ADP + phosphate <=> CO(2) + NH4(+) + H2O + 2 ATP  (intracellular)
   Genes: MGAS2096_Spy1289

18. L-Alanine:glyoxylate aminotransferase, EC 2.6.1.44
   pyruvate + glycine <=> L-alanine zwitterion + glyoxylate  (intracellular)
   Genes: MGAS2096_Spy1540

19. L-alanine:oxaloacetate aminotransferase, EC 2.6.1.12
   pyruvate + L-aspartate(1-) <=> L-alanine zwitterion + oxaloacetate  (intracellular)
   Genes: MGAS2096_Spy1540

20. Succinate-semialdehyde:NADP+ oxidoreductase, EC 1.2.1.16, 1.2.1.79
   2 H(+) + succinate(2-) + NADPH <=> 4-oxobutanoate + H2O + NADP(+)  (intracellular)
   Genes: MGAS2096_Spy0861 or MetaCyc_GH2N_917_MONOMER

21. L-Citrulline:L-aspartate ligase (AMP-forming), EC 6.3.4.5
   H(+) + diphosphate(3-) + AMP + (N(omega)-L-arginino)succinate(1-) <=> L-citrulline zwitterion + ATP + L-aspartate(1-)  (intracellular)

22. 2-(Nomega-L-arginino)succinate arginine-lyase (fumarate-forming), EC 4.3.2.1
   L-argininium(1+) + fumarate(2-) <=> (N(omega)-L-arginino)succinate(1-)  (intracellular)
   Genes: MetaCyc_GH2N_67_MONOMER